Starch and sucrose metabolism in Erysipelotrichaceae nov ERR2230080
Subsystem of AGORA2 Erysipelotrichaceae nov ERR2230080, a genome-scale metabolic model of Erysipelotrichaceae nov ERR2230080, version 2.01. It holds 20 reactions and 19 genes.

- cellobiose + H2O -> 2 D-glucose in the cytosol. 1,4-beta-D-Glucan glucohydrolase (EC 3.2.1.21), encoded by ERR2230080.contigs.RAST.CDS.282 or ERR2230080.contigs.RAST.CDS.1871 or ERR2230080.contigs.RAST.CDS.1633 or ERR2230080.contigs.RAST.CDS.1930 or ERR2230080.contigs.RAST.CDS.1016 or ERR2230080.contigs.RAST.CDS.924 or ERR2230080.contigs.RAST.CDS.898 or ERR2230080.contigs.RAST.CDS.147 or ERR2230080.contigs.RAST.CDS.2390 or ERR2230080.contigs.RAST.CDS.759.
- H2O + alpha-Methyl-D-glucoside <-> D-glucose + methanol in the cytosol. beta-glucosidase (methyl-alpha-D-glucoside) (EC 3.2.1.21), encoded by ERR2230080.contigs.RAST.CDS.898 or ERR2230080.contigs.RAST.CDS.1633 or ERR2230080.contigs.RAST.CDS.1930 or ERR2230080.contigs.RAST.CDS.1016 or ERR2230080.contigs.RAST.CDS.924 or ERR2230080.contigs.RAST.CDS.282 or ERR2230080.contigs.RAST.CDS.1871 or ERR2230080.contigs.RAST.CDS.2390 or ERR2230080.contigs.RAST.CDS.759 or ERR2230080.contigs.RAST.CDS.147.
- H2O + beta-Methylglucoside <-> D-glucose + methanol in the cytosol. beta-glucosidase (EC 3.2.1.21), encoded by ERR2230080.contigs.RAST.CDS.147 or ERR2230080.contigs.RAST.CDS.759 or ERR2230080.contigs.RAST.CDS.2390 or ERR2230080.contigs.RAST.CDS.1016 or ERR2230080.contigs.RAST.CDS.1930 or ERR2230080.contigs.RAST.CDS.924 or ERR2230080.contigs.RAST.CDS.1633 or ERR2230080.contigs.RAST.CDS.898 or ERR2230080.contigs.RAST.CDS.1871 or ERR2230080.contigs.RAST.CDS.282.
- Dextrin + 5 H2O -> 6 D-glucose in the cytosol. Maltodextrin glucosidase (dextrin) (EC 3.2.1.20), encoded by ERR2230080.contigs.RAST.CDS.1658.
- H2O + Sucrose 6-phosphate -> D-Fructose + D-Glucose 6-phosphate in the cytosol. beta-fructofuranosidase (EC 3.2.1.26), encoded by ERR2230080.contigs.RAST.CDS.167.
- ADP alpha-D-glucoside(2-) -> ADP + Glycogen + H+ in the cytosol. glycogen synthase (ADPGlc) (EC 2.4.1.21), encoded by ERR2230080.contigs.RAST.CDS.1018.
- Glycogen + phosphate -> D-Glucose 1-phosphate in the cytosol. glycogen phosphorylase, encoded by ERR2230080.contigs.RAST.CDS.1604 or ERR2230080.contigs.RAST.CDS.1022.
- H2O + Isomaltose, Brachiose -> 2 D-glucose in the cytosol. Isomaltose 6-alpha-D-glucanohydrolase (EC 3.2.1.10), encoded by ERR2230080.contigs.RAST.CDS.1658.
- H2O + alpha,alpha-Trehalose 6-phosphate -> D-Glucose 6-phosphate + D-glucose in the cytosol. trehalose-6-phosphate hydrolase (EC 3.2.1.93), encoded by ERR2230080.contigs.RAST.CDS.624.
- Maltose + maltotriose -> D-glucose + Maltotetraose in the cytosol. Amylomaltase (maltotriose) (EC 2.4.1.25), encoded by ERR2230080.contigs.RAST.CDS.222.
- Maltose + Maltotetraose -> D-glucose + maltopentaose in the cytosol. Amylomaltase (maltotetraose) (EC 2.4.1.25), encoded by ERR2230080.contigs.RAST.CDS.222.
- Maltose + maltopentaose -> D-glucose + Maltohexaose in the cytosol. Amylomaltase (maltopentaose) (EC 2.4.1.25), encoded by ERR2230080.contigs.RAST.CDS.222.
- Maltose + Maltohexaose -> D-glucose + maltoheptaose in the cytosol. Amylomaltase (maltohexaose) (EC 2.4.1.25), encoded by ERR2230080.contigs.RAST.CDS.222.
- H2O + maltoheptaose -> D-glucose + Maltohexaose in the cytosol. Maltodextrin glucosidase (maltoheptaose) (EC 3.2.1.1), encoded by ERR2230080.contigs.RAST.CDS.1658.
- H2O + Maltohexaose -> D-glucose + maltopentaose in the cytosol. Maltodextrin glucosidase (maltohexaose) (EC 3.2.1.1), encoded by ERR2230080.contigs.RAST.CDS.1658.
- H2O + maltopentaose -> D-glucose + Maltotetraose in the cytosol. Maltodextrin glucosidase (maltopentaose) (EC 3.2.1.1), encoded by ERR2230080.contigs.RAST.CDS.1658.
- H2O + Maltotetraose -> D-glucose + maltotriose in the cytosol. Maltodextrin glucosidase (maltotetraose) (EC 3.2.1.1), encoded by ERR2230080.contigs.RAST.CDS.1658.
- H2O + maltotriose -> D-glucose + Maltose in the cytosol. Maltodextrin Glucosidase (Maltotriose) (EC 3.2.1.20), encoded by ERR2230080.contigs.RAST.CDS.1658.
- H2O + Maltose -> 2 D-glucose in the cytosol. Alpha-Glucosidase (EC 3.2.1.20), encoded by ERR2230080.contigs.RAST.CDS.1658.
- Acetyl-CoA + Maltose <-> Acetyl-maltose + CoA in the cytosol. maltose O-acetyltransferase (EC 2.3.1.79), encoded by ERR2230080.contigs.RAST.CDS.726 or ERR2230080.contigs.RAST.CDS.2694.

Genes: ERR2230080.contigs.RAST.CDS.222, ERR2230080.contigs.RAST.CDS.282, ERR2230080.contigs.RAST.CDS.1871, ERR2230080.contigs.RAST.CDS.1633, ERR2230080.contigs.RAST.CDS.1930, ERR2230080.contigs.RAST.CDS.1016, ERR2230080.contigs.RAST.CDS.924, ERR2230080.contigs.RAST.CDS.898, ERR2230080.contigs.RAST.CDS.147, ERR2230080.contigs.RAST.CDS.2390, ERR2230080.contigs.RAST.CDS.759, ERR2230080.contigs.RAST.CDS.1658, ERR2230080.contigs.RAST.CDS.167, ERR2230080.contigs.RAST.CDS.1604, ERR2230080.contigs.RAST.CDS.1022, ERR2230080.contigs.RAST.CDS.1018, ERR2230080.contigs.RAST.CDS.726, ERR2230080.contigs.RAST.CDS.2694, ERR2230080.contigs.RAST.CDS.624